Published model iMM1415: Arginine and proline metabolism
Organism: Mus musculus
42 reactions and 41 genes.
The model file names no subsystems; reactions are grouped by the subsystem or pathway that their identifiers have in BiGG, VMH, KEGG or MetaCyc, so a group may be only a fragment of its pathway.

- N2-Acetyl-L-ornithine + H2O => Acetate + Ornithine in the cytosol. Acetylornithine deacetylase (EC 3.5.1.14, 3.5.1.16), encoded by Acy1.
- H+ + Ornithine => CO2 + Putrescine in the cytosol. Ornithine Decarboxylase (EC 4.1.1.17), encoded by Odc1.
- Acetyl-CoA + Putrescine => N Acetylputrescine C6H15N2O + CoA + H+ in the cytosol. Putrescine acetyltransferase (EC 2.3.1.57), encoded by Sat1 or Sat2.
- N Acetylputrescine C6H15N2O + H2O + O2 => Hydrogen peroxide + N4 Acetylaminobutanal C6H11NO2 + Ammonium in the cytosol. N acetylputrescine oxygen oxireductase  deaminating (EC 1.4.3.4), encoded by Maoa or Maob.
- H2O + N4 Acetylaminobutanal C6H11NO2 + NAD+ => 4 Acetamidobutanoate C6H10NO3 + 2 H+ + NADH in the cytosol. N4 AcetylaminobutanalNAD oxidoreductase (EC 1.2.1.3), encoded by Aldh1a2 or Aldh7a1 or Aldh1a1 or Aldh3a2 or Aldh1a2 or Aldh9a1 or Aldh1a2.
- H2O + O2 + Putrescine => 4-Aminobutanal + Hydrogen peroxide + Ammonium in the cytosol. Putrescine:oxygen oxidoreductase (deaminating) (EC 1.4.3.10, 1.4.3.22, 1.4.3.6), encoded by Aoc1 or Aoc2 or Aoc3 or Aoc2.
- 4-Aminobutanal + H2O + NAD+ => 4-Aminobutanoate + 2 H+ + NADH in the cytosol. Aminobutyraldehyde dehydrogenase (EC 1.2.1.-, 1.2.1.19, 1.2.1.3), encoded by Aldh9a1.
- S-Adenosylmethioninamine + Putrescine => 5-Methylthioadenosine + H+ + Spermidine in the cytosol. Spermidine synthase (EC 2.5.1.16), encoded by Srm.
- 5-Methylthioadenosine + Phosphate => 5-Methylthio-5-deoxy-D-ribose 1-phosphate + Adenine in the cytosol. 5  methylthioadenosine phosphorylase (EC 2.4.2.28), encoded by Mtap.
- 5-Methylthio-5-deoxy-D-ribose 1-phosphate <=> 5-Methylthio-5-deoxy-D-ribulose 1-phosphate in the cytosol. 5-methylthioribose-1-phosphate isomerase (EC 5.3.1.23), no gene assigned.
- 5-Methylthio-5-deoxy-D-ribulose 1-phosphate => 2,3-diketo-5-methylthio-1-phosphopentane + H2O in the cytosol. 5-Methylthio-5-deoxy-D-ribulose 1-phosphate dehydratase (EC 4.2.1.109), no gene assigned.
- 2,3-diketo-5-methylthio-1-phosphopentane + H2O + O2 => 2-keto-4-methylthiobutyrate + Formate + 2 H+ + Phosphate in the cytosol. 2,3-diketo-5-methylthio-1-phosphopentane degradation reaction, no gene assigned.
- 2-keto-4-methylthiobutyrate + L-Glutamine + H+ => L-Glutamate + L-Methionine in the cytosol. 2-keto-4-methylthiobutyrate transamination, no gene assigned.
- 2-keto-4-methylthiobutyrate + L-Glutamate => 2-Oxoglutarate + L-Methionine in the cytosol. 2-keto-4-methylthiobutyrate transamination (EC 2.6.1.5, 2.6.1.57), no gene assigned.
- 2-Oxoglutarate + L erythro 4 Hydroxyglutamate C5H8NO5 => 4 Hydroxy 2 oxoglutarate C5H4O6 + L-Glutamate in the cytosol. L erythro 4 Hydroxyglutamate2 oxoglutarate aminotransferase (EC 2.6.1.23), encoded by Got1.
- S-Adenosyl-L-methionine + H+ => S-Adenosylmethioninamine + CO2 in the cytosol. Adenosylmethionine decarboxylase (EC 4.1.1.50), encoded by Amd1.
- L-Arginine + H+ => Agmatine + CO2 in the mitochondria. Arginine decarboxylase, mitochondrial (EC 4.1.1.19), encoded by Azin2.
- Agmatine + H2O => Putrescine + Urea CH4N2O in the mitochondria. Agmatinase (m) (EC 3.5.3.11), encoded by Agmat.
- 2 ATP C10H12N5O13P3 + L-Glutamine + H2O + Bicarbonate => 2 ADP C10H12N5O10P2 + Carbamoyl phosphate + L-Glutamate + 2 H+ + Phosphate in the cytosol. Carbamoyl-phosphate synthase (glutamine-hydrolysing) (EC 6.3.5.5), encoded by Cad.
- O2 + D-Proline => 1-Pyrroline-2-carboxylate + Hydrogen peroxide + H+ in the glyoxysome. D-proline oxidase, perixosomal (EC 1.4.3.3), encoded by Dao.
- L-Glutamate 5-semialdehyde => 1-Pyrroline-5-carboxylate + H2O + H+ in the cytosol. L-glutamate 5-semialdehyde dehydratase (spontaneous), no gene assigned.
- 1-Pyrroline-5-carboxylate + 2 H+ + NADPH => NADP+ + L-Proline in the cytosol. Pyrroline-5-carboxylate reductase (EC 1.5.1.2), encoded by Pycr2 or Pycr3.
- NAD+ + L-Proline => 1-Pyrroline-5-carboxylate + 2 H+ + NADH in the cytosol. Proline oxidase  L proline  NAD (EC 1.5.1.2, 1.5.99.8), encoded by Prodh2.
- 1-Pyrroline-5-carboxylate + 2 H+ + NADH => NAD+ + L-Proline in the cytosol. Pyrroline-5-carboxylate reductase(nadh) (EC 1.5.1.2, 1.5.99.8), encoded by Pycr2 or Pycr3.
- FAD + L-Proline => 1-Pyrroline-5-carboxylate + FADH2 + H+ in the cytosol. Proline dehydrogenase (EC 1.5.-.-, 1.5.99.8), encoded by Prodh2.
- 4hpro__LT + NAD+ => L 1 Pyrroline 3 hydroxy 5 carboxylate C5H6NO3 + 2 H+ + NADH in the mitochondria. L hydroxyproline dehydrogenase  NAD   mitochondrial (EC 1.5.1.12, 1.5.1.2), encoded by Aldh4a1 or Aldh4a1.
- L 1 Pyrroline 3 hydroxy 5 carboxylate C5H6NO3 + 2 H2O + NAD+ => L erythro 4 Hydroxyglutamate C5H8NO5 + H+ + NADH in the mitochondria. L 1 pyrroline 3 hydroxy 5 carboxylate dehydrogenase (EC 1.2.1.88, 1.5.1, 1.5.1.12), encoded by Aldh4a1 or Aldh4a1.
- L 4 Hydroxyglutamate semialdehyde C5H9NO4 + H2O + NAD+ <=> L erythro 4 Hydroxyglutamate C5H8NO5 + 2 H+ + NADH in the mitochondria. L 4 hydroxyglutamate semialdehyde dehydrogenase  mitochondrial (EC 1.2.1, 1.2.1.88), encoded by Aldh4a1 or Aldh4a1.
- L erythro 4 Hydroxyglutamate C5H8NO5 + Oxaloacetate => 4 Hydroxy 2 oxoglutarate C5H4O6 + L-Aspartate in the mitochondria. L-erythro-4-Hydroxyglutamate:2-oxoglutarate aminotransferase 2, mitochondrial, encoded by Got2.
- 4 Hydroxy 2 oxoglutarate C5H4O6 <=> Glyoxylate + Pyruvate in the mitochondria. 2-dehydro-3-deoxy-phosphogluconate aldolase, mitochondrial (EC 4.1.3.16, 4.1.3.42), no gene assigned.
- 2-Oxoglutarate + L erythro 4 Hydroxyglutamate C5H8NO5 => 4 Hydroxy 2 oxoglutarate C5H4O6 + L-Glutamate in the mitochondria. L erythro 4 Hydroxyglutamate2 oxoglutarate aminotransferase  mitochondrial (EC 2.6.1.23), encoded by Got2.
- L 1 Pyrroline 3 hydroxy 5 carboxylate C5H6NO3 + H2O + H+ <=> L 4 Hydroxyglutamate semialdehyde C5H9NO4 in the mitochondria. L 1 Pyrroline 3 hydroxy 5 carboxylate spontaneous conversion to L 4 Hydroxyglutamate semialdehyde  mitochondrial, no gene assigned.
- H2O + N4 Acetylaminobutanal C6H11NO2 + NAD+ => 4 Acetamidobutanoate C6H10NO3 + 2 H+ + NADH in the mitochondria. N4-Acetylaminobutanal:NAD+ oxidoreductase (m) (EC 1.2.1.3), encoded by Aldh2 or Aldh4a1 or Aldh1b1.
- 2-Oxoglutarate + O2 + L-Proline => 4hpro__LT + CO2 + Succinate in the endoplasmic reticulum. L-Proline,2-oxoglutarate:oxygen oxidoreductase (4-hydroxylating) (ER) (EC 1.14.11, 1.14.11.2), encoded by (P4ha1 and P4hb) or (P4ha2 and P4hb).
- N(omega)-(L-Arginino)succinate <=> L-Arginine + Fumarate in the cytosol. Argininosuccinate lyase (EC 4.3.2.1), encoded by Asl.
- L-Arginine + H+ + NADPH + O2 => H2O + NADP+ + N-(omega)-Hydroxyarginine in the cytosol. L-Arginine,NADPH:oxygen oxidoreductase (N-(omega)-hydroxyarginine-forming) (EC 1.14.13.39), encoded by Nos3 or 4844 or Nos1 or Nos2 or Nos2 or 4845.
- NADPH + 2 N-(omega)-Hydroxyarginine + 2 O2 => 2 L-Citrulline + 2 H2O + H+ + NADP+ + 2 Nitric oxide in the cytosol. Nitric Oxide Synthase (NO forming) (EC 1.14.13.39), encoded by Nos3 or 4844 or Nos1 or Nos2 or Nos2 or 4845.
- L-Aspartate + ATP C10H12N5O13P3 + L-Citrulline => AMP C10H12N5O7P + N(omega)-(L-Arginino)succinate + H+ + Diphosphate in the cytosol. Argininosuccinate synthase (EC 6.3.4.5), encoded by Ass1 or Ass1.
- 1-Pyrroline-5-carboxylate + 2 H+ + NADPH => NADP+ + L-Proline in the mitochondria. Pyrroline-5-carboxylate reductase, mitochondria (EC 1.5.1.2), encoded by Pycr1 or Pycr1.
- NAD+ + L-Proline => 1-Pyrroline-5-carboxylate + 2 H+ + NADH in the mitochondria. Proline oxidase  NAD   mitochondrial (EC 1.5.1.2, 1.5.99.8), encoded by Prodh.
- 1-Pyrroline-5-carboxylate + 2 H+ + NADH => NAD+ + L-Proline in the mitochondria. Pyrroline-5-carboxylate reductase (m) (EC 1.5.1.2, 1.5.99.8), encoded by Pycr1 or Pycr1.
- FAD + L-Proline => 1-Pyrroline-5-carboxylate + FADH2 + H+ in the mitochondria. Proline dehydrogenase (m) (EC 1.5.-.-, 1.5.99.8), encoded by Prodh.